Exchange and demand reactions in an organism or community that the file does not name
Subsystem of Model Exported from COBRA Toolbox (pwendering/COMMIT), a genome-scale metabolic model of an organism or community that the file does not name. It holds 75 reactions.

Boundary reactions, cytosol, leaves the system: Biomass.
Boundary reactions, extracellular space, both ways: H2O; PPi; D-Glucose; Mn2+; Zinc; Cu2+; Calcium; Sulfur; Chloride; Co2+; Potassium; Magnesium; Fe2+; Fe3+; Sulfate.
Boundary reactions, extracellular space, leaves the system: Sulfite; MNXM10881; MNXM132; MNXM1368; CO2; D-Alanine; Ammonium; Thiamin; Propionate (n-C3:0); Sucrose; H2; MNXM1984; H+; Pyruvate; D-Ribose; Deoxyribose C5H10O4; MNXM254; Succinate; Acetate; MNXM280; Oxalate; Glycine; MNXM301; Ethanol; MNXM310; MNXM322; Thiosulfate; L-Alanine; Cytidine; MNXM3509; O-Phospho-L-serine; D-Galactose; Formate; MNXM46; MNXM477; MNXM493; MNXM56; MNXM652; Glycerol 3-phosphate; MNXM73; MNXM742; MNXM750; Acetaldehyde; MNXM790; MNXM813; MNXM828; L-Glutamate; Hydrogen sulfide; Glycerol; Fumarate; MNXM962; L-Malate; Phosphate; Fe2+; L-Proline; D-Mannose; 4-Aminobutanoate; Fe3+; Sulfate.